SRR9275282.asm1 (Gibbons-Lab/2021_microbiome_course_data): One carbon pool by folate
Organism: an organism or community that the file does not name
3 reactions and 4 genes.
The model file names no subsystems; reactions are grouped by the subsystem or pathway that their identifiers have in BiGG, VMH, KEGG or MetaCyc, so a group may be only a fragment of its pathway.

1. Dihydrofolate reductase (NAD+) (DHFR2i), EC 1.5.1.3
   7,8-Dihydrofolate + H+ + Nicotinamide adenine dinucleotide - reduced → Nicotinamide adenine dinucleotide + 5,6,7,8-Tetrahydrofolate  (cytosol)
   Genes: k141_148_99
   KEGG R00936; MetaNetX MNXR97402

2. Glycine cleavage complex (GCCb), EC 2.1.2.10
   S Aminomethyldihydrolipoylprotein CH6NS2X + 5,6,7,8-Tetrahydrofolate → Dihydrolipolprotein H2S2X + 5,10-Methylenetetrahydrofolate + Ammonium  (cytosol)
   Genes: k141_166_10 or (k141_109_14 and k141_166_10)
   KEGG R04125; MetaNetX MNXR100068

3. FGFT_1
   N1-(5-Phospho-D-ribosyl)glycinamide + H2O + 5,10-Methenyltetrahydrofolate → N2-Formyl-N1-(5-phospho-D-ribosyl)glycinamide + 2 H+ + 5,6,7,8-Tetrahydrofolate  (cytosol)
   Genes: k141_107_164

Genes: k141_148_99, k141_107_164, k141_166_10, k141_109_14